# De Novo Triacylglycerol Biosynthesis TG(22:0/14:0/18:4(6Z,9Z,12Z,15Z)) (PW154735)

Organism: Bos taurus
Category: Metabolic
Propagated by homology from PW020370

## Description
A triglyceride (TG, triacylglycerol, TAG, or triacylglyceride) is an ester derived from glycerol and three fatty acids. Triglycerides are the main constituents of body fat in humans and other animals, as well as vegetable fat. They are also present in the blood to enable the bidirectional transference of adipose fat and blood glucose from the liver, and are a major component of human skin oils. (Wikipedia) De novo biosynthesis of triglycerides is also known as the phosphatidic acid pathway, and it is mainly associated with the liver and adipose tissue. All membrane-localized enzymes are coloured dark green in the image. First, dihydroxyacetone phosphate (or glycerone phosphate) from glycolysis is used by the cytosolic enzyme glycerol-3-phosphate dehydrogenase [NAD(+)] to synthesize sn-glycerol 3-phosphate. Second, the mitochondrial outer membrane enzyme glycerol-3-phosphate acyltransferase esterifies an acyl-group to the sn-1 position of sn-glycerol 3-phosphate to form 1-acyl-sn-glycerol 3-phosphate (lysophosphatidic acid or LPA). The next three steps are localized to the endoplasmic reticulum membrane. The enzyme 1-acyl-sn-glycerol-3-phosphate acyltransferase converts LPA into phosphatidic acid (1,2-diacyl-sn-glycerol 3-phosphate) by esterifying an acyl-group to the sn-2 position of the glycerol backbone. Next, magnesium-dependent phosphatidate phosphatase catalyzes the conversion of phosphatidic acid into diacylglycerol. Last, the enzyme diacylglycerol O-acyltransferase synthesizes triacylglycerol from diacylglycerol and a fatty acyl-CoA.

## Reactions among these elements
1. Dihydroxyacetone phosphate + NADH => Glycerol 3-phosphate + NAD; enzyme: Glycerol-3-phosphate dehydrogenase [NAD(+)], cytoplasmic (GPD1)
2. Docosanoyl-CoA + Glycerol 3-phosphate => Coenzyme A + LysoPA(22:0/0:0); enzyme: Glycerol-3-phosphate acyltransferase (GNPAT)
3. LysoPA(22:0/0:0) + Tetradecanoyl-CoA  => Coenzyme A + PA(22:0/14:0); enzyme: 1-Acyl-sn-glycerol-3-phosphate acyltransferase (AGPAT1)
4. PA(22:0/14:0) + Water => DG(22:0/14:0/0:0) + Phosphate; enzyme: Phosphatidate phosphatase
5. DG(22:0/14:0/0:0) + Stearidonoyl-CoA => TG(22:0/14:0/18:4(6Z,9Z,12Z,15Z)) + Coenzyme A; enzyme: Diacylglycerol O-acyltransferase

## Proteins
Glycerol-3-phosphate dehydrogenase [NAD(+)], cytoplasmic (GPD1, Q5EA88)

## Metabolites
Coenzyme A; DG(22:0/14:0/0:0); Dihydroxyacetone phosphate; Docosanoyl-CoA; Glycerol 3-phosphate; Hydrogen Ion; LysoPA(22:0/0:0); NAD; NADH; PA(22:0/14:0); Phosphate; Stearidonoyl-CoA; Tetradecanoyl-CoA ; TG(22:0/14:0/18:4(6Z,9Z,12Z,15Z)); Water